# Cardiolipin Biosynthesis CL(16:0/18:3(9Z,12Z,15Z)/20:0/20:0) (SMP0083841, PW084859)

Organism: Caenorhabditis elegans
Category: Metabolic

## Description
Cardiolipin (CL) is an important component of the inner mitochondrial membrane where it constitutes about 20% of the total lipid composition. It is essential for the optimal function of numerous enzymes that are involved in mitochondrial energy metabolism (Wikipedia). Cardiolipin biosynthesis occurs mainly in the mitochondria, but there also exists an alternative synthesis route for CDP-diacylglycerol that takes place in the endoplasmic reticulum. This second route may supplement this pathway. All membrane-localized enzymes are coloured dark green in the image. First, dihydroxyacetone phosphate (or glycerone phosphate) from glycolysis is used by the cytosolic enzyme glycerol-3-phosphate dehydrogenase [NAD(+)] to synthesize sn-glycerol 3-phosphate. Second, the mitochondrial outer membrane enzyme glycerol-3-phosphate acyltransferase esterifies an acyl-group to the sn-1 position of sn-glycerol 3-phosphate to form 1-acyl-sn-glycerol 3-phosphate (lysophosphatidic acid or LPA). Third, the enzyme 1-acyl-sn-glycerol-3-phosphate acyltransferase converts LPA into phosphatidic acid (PA or 1,2-diacyl-sn-glycerol 3-phosphate) by esterifying an acyl-group to the sn-2 position of the glycerol backbone. PA is then transferred to the inner mitochondrial membrane to continue cardiolipin synthesis. Fourth, magnesium-dependent phosphatidate cytidylyltransferase catalyzes the conversion of PA into CDP-diacylglycerol. Fifth, CDP-diacylglycerol--glycerol-3-phosphate 3-phosphatidyltransferase synthesizes phosphatidylglycerophosphate (PGP). Sixth, phosphatidylglycerophosphatase and protein-tyrosine phosphatase dephosphorylates PGP to form phosphatidylglycerol (PG). Last, cardiolipin synthase catalyzes the synthesis of cardiolipin by transferring a phosphatidyl group from a second CDP-diacylglycerol to PG.

## Steps
1. NADH + Dihydroxyacetone phosphate + Hydrogen Ion => NAD + Glycerol 3-phosphate; catalyst: Glycerol-3-phosphate dehydrogenase [NAD(+)], cytoplasmic (gpdh-2)
2. Palmityl-CoA + Glycerol 3-phosphate => Coenzyme A + LPA(16:0/0:0); catalyst: Probable glycerol-3-phosphate acyltransferase, mitochondrial (acl-6)
3. alpha-Linolenoyl-CoA + LPA(16:0/0:0) => Coenzyme A + PA(16:0/18:3(9Z,12Z,15Z)); catalyst: Putative 1-acyl-sn-glycerol-3-phosphate acyltransferase acl-1 (acl-1)
4. Transport: PA(16:0/18:3(9Z,12Z,15Z)) [Mitochondrial Outer Membrane] => PA(16:0/18:3(9Z,12Z,15Z)) [Mitochondrial Inner Membrane]
5. PA(16:0/18:3(9Z,12Z,15Z)) + Cytidine triphosphate => CDP-DG(16:0/18:3(9Z,12Z,15Z)) + Pyrophosphate; catalyst: Phosphatidate cytidylyltransferase (cdgs-1); EC 2.7.7.41
6. CDP-DG(16:0/18:3(9Z,12Z,15Z)) + Glycerol 3-phosphate => Cytidine monophosphate + PGP(16:0/18:3(9Z,12Z,15Z)); catalyst: CDP-diacylglycerol--glycerol-3-phosphate 3-phosphatidyltransferase (pgs-1); EC 2.7.8.5
7. Water + PGP(16:0/18:3(9Z,12Z,15Z)) => PG(16:0/18:3(9Z,12Z,15Z)) + Phosphate; catalyst: Uncharacterized protein (F13D11.3)
8. CDP-DG(20:0/20:0) + PG(16:0/18:3(9Z,12Z,15Z)) => Cytidine monophosphate + CL(16:0/18:3(9Z,12Z,15Z)/20:0/20:0); catalyst: Probable cardiolipin synthase (CMP-forming) (crls-1)

## Linked pathways
Glycolysis via Dihydroxyacetone phosphate

## Proteins
Probable glycerol-3-phosphate dehydrogenase 2 (gpdh-2, P34517); Probable cardiolipin synthase (CMP-forming) (crls-1, O01916); Uncharacterized protein (F13D11.3, Q19388); CDP-diacylglycerol--glycerol-3-phosphate 3-phosphatidyltransferase (pgs-1, Q9BL79); Phosphatidate cytidylyltransferase (cdgs-1, P53439); Putative 1-acyl-sn-glycerol-3-phosphate acyltransferase acl-1 (acl-1, Q93841); Probable glycerol-3-phosphate acyltransferase, mitochondrial (acl-6, Q22949)

## Metabolites
CDP-DG(16:0/18:3(9Z,12Z,15Z)); CDP-DG(20:0/20:0); CL(16:0/18:3(9Z,12Z,15Z)/20:0/20:0); Coenzyme A; Cytidine monophosphate; Cytidine triphosphate; Dihydroxyacetone phosphate; Glycerol 3-phosphate; Hydrogen Ion; LPA(16:0/0:0); NAD; NADH; PA(16:0/18:3(9Z,12Z,15Z)); PG(16:0/18:3(9Z,12Z,15Z)); PGP(16:0/18:3(9Z,12Z,15Z)); Palmityl-CoA; Phosphate; Pyrophosphate; Water; alpha-Linolenoyl-CoA